Path2Models BMID000000142663: Aminobenzoate degradation
Organism: Glaciecola psychrophila 170
3 reactions and 10 genes.
The model assigns no subsystems; reactions are grouped by the KEGG pathway of their KEGG reaction, so a group may be only a fragment of its pathway. Arrows are two-way because the pipeline did not curate directions.

- H2O + crotonoyl-CoA(4-) ⇌ (S)-3-hydroxybutanoyl-CoA(4-) in the intracellular. (S)-3-Hydroxybutanoyl-CoA hydro-lyase (EC 4.2.1.-, 4.2.1.116, 4.2.1.17, 4.2.1.55), encoded by C427_1899 or C427_2667 or C427_3755 or C427_4389 or C427_5358. KEGG R03026.
- H2O + 4-nitrophenyl phosphate ⇌ H(+) + 4-nitrophenolate + phosphate in the intracellular. 4-Nitrophenyl phosphate phosphohydrolase (EC 3.1.3.1, 3.1.3.2, 3.1.3.41), encoded by C427_1357 or C427_2130 or C427_4149 or C427_4375. KEGG R03024.
- H2O + benzamide ⇌ NH4(+) + benzoate in the intracellular. Acylamide aminohydrolase (EC 3.5.1.13, 3.5.1.4, 3.5.5.1), encoded by C427_0751. KEGG R05590.